SRR9220585.asm1 (Gibbons-Lab/2021_microbiome_course_data): Glyoxylate and dicarboxylate metabolism
Organism: an organism or community that the file does not name
6 reactions and 18 genes.
The model file names no subsystems; reactions are grouped by the subsystem or pathway that their identifiers have in BiGG, VMH, KEGG or MetaCyc, so a group may be only a fragment of its pathway.

reaction | equation | compartment | EC | gene rule | PMID
DDPGA: 2-dehydro-3-deoxy-phosphogluconate aldolase | 4 Hydroxy 2 oxoglutarate ⇌ Glyoxylate + Pyruvate | cytosol | 4.1.3.16, 4.1.3.42 | k141_10_240 or k141_744_30 or (k141_141_7 and k141_973_3) | -
GLXO1: Glyoxylate oxidase | Glyoxylate + H2O + NAD+ → 2 H+ + NADH + Oxalate | cytosol | - | k141_2044_3 or k141_456_31 or k141_601_4 | -
SPT_syn: Serine-glyoxilate aminotransferase | Glyoxylate + L-Serine ⇌ Glycine + Hydroxypyruvate | cytosol | 2.6.1.45 | k141_1729_13 | -
GLYCTO1: Glycolate oxidase | Glycolate + O2 → Glyoxylate + Hydrogen peroxide | cytosol | 1.1.3.15 | k141_40_50 or (k141_40_48 and k141_40_49) or (k141_40_48 and k141_40_49 and k141_40_50) | -
HBCHLR: (3R)-3-Hydroxybutanoyl-CoA hydro-lyase | (R)-3-Hydroxybutyryl-CoA ⇌ Crotonoyl-CoA + H2O | cytosol | 4.2.1.55 | k141_2067_3 or k141_251_57 or k141_528_206 or k141_528_246 or k141_528_247 | -
TRSARyr: Tartronate semialdehyde reductase (NADP) | 2-Hydroxy-3-oxopropanoate + H+ + NADPH → (R)-Glycerate + NADP+ | cytosol | - | k141_1792_114 or k141_1990_3 | -